Propanoate metabolism in Bacillus thuringiensis subsp. konkukian (strain 97-27)
Subsystem of Path2Models BMID000000141862, a genome-scale metabolic model of Bacillus thuringiensis subsp. konkukian (strain 97-27). It holds 27 reactions and 36 genes.
The model assigns no subsystems; reactions are grouped by the KEGG pathway of their KEGG reaction, so a group may be only a fragment of its pathway. Arrows are two-way because the pipeline did not curate directions.

1. Methylmalonyl-CoA epimerase, EC 5.1.99.1
   (R)-methylmalonyl-CoA(5-) <-> (S)-methylmalonyl-CoA(5-)  (intracellular)
   Genes: BT9727_1752

2. glycerone-phosphate phosphate-lyase (methylglyoxal-forming), EC 4.2.3.3
   methylglyoxal + phosphate <-> glycerone phosphate  (intracellular)
   Genes: BT9727_1415 or MetaCyc_GJID_1503_MONOMER

3. Acetyl-CoA:carbon-dioxide ligase (ADP-forming), EC 6.4.1.2
   H(+) + malonyl-CoA(5-) + ADP + phosphate <-> acetyl-CoA(4-) + ATP + bicarbonate  (intracellular)
   Genes: BT9727_2328 or BT9727_2329 or BT9727_3926 or BT9727_3927 or BT9727_4329 or BT9727_4330

4. Acetyl-CoA:acetyl-CoA C-acetyltransferase, EC 2.3.1.16, 2.3.1.9
   CoA + acetoacetyl-CoA(4-) <-> 2 acetyl-CoA(4-)  (intracellular)
   Genes: BT9727_3379 or BT9727_3765 or BT9727_5028

5. 3-Oxopropanoate:NAD+ oxidoreductase (decarboxylating, CoA-acetylating), EC 1.2.1.-, 1.2.1.18, 1.2.1.27
   CoA + 3-oxopropanoate + NAD(+) <-> NADH(2-) + CO(2) + acetyl-CoA(4-)  (intracellular)
   Genes: BT9727_2130 or BT9727_2297

6. 3-Oxopropanoate:NADP+ oxidoreductase (decarboxylating, CoA-acetylating), EC 1.2.1.-, 1.2.1.18
   CO(2) + acetyl-CoA(4-) + NADPH <-> CoA + 3-oxopropanoate + NADP(+)  (intracellular)
   Genes: BT9727_2130 or BT9727_2297 or MetaCyc_GJID_2378_MONOMER

7. beta-alanine:2-oxoglutarate aminotransferase, EC 2.6.1.19, 2.6.1.55
   3-oxopropanoate + L-glutamate <-> beta-alanine zwitterion + 2-oxoglutarate  (intracellular)
   Genes: BT9727_0293 or MetaCyc_GJID_353_MONOMER

8. L-Alanine:3-oxopropanoate aminotransferase, EC 2.6.1.18
   3-oxopropanoate + L-alanine zwitterion <-> beta-alanine zwitterion + pyruvate  (intracellular)
   Genes: BT9727_0293

9. (2S,3R)-3-hydroxybutane-1,2,3-tricarboxylate pyruvate-lyase (succinate-forming), EC 4.1.3.30
   pyruvate + succinate(2-) <-> (2S,3R)-3-hydroxybutane-1,2,3-tricarboxylate  (intracellular)

10. (2S,3R)-3-Hydroxybutane-1,2,3-tricarboxylate hydro-lyase, EC 4.2.1.99
   (2S,3R)-3-hydroxybutane-1,2,3-tricarboxylate <-> (Z)-but-2-ene-1,2,3-tricarboxylate + H2O  (intracellular)

11. 2-Hydroxybutane-1,2,3-tricarboxylate hydro-lyase, EC 4.2.1.79
   (2R,3S)-2-methylcitrate <-> (Z)-but-2-ene-1,2,3-tricarboxylate + H2O  (intracellular)
   Genes: BT9727_2126

12. 3-oxopropanoate:NADP+ oxidoreductase (CoA-malonylating), EC 1.2.1.-, 1.2.1.18, 1.2.1.75
   H(+) + malonyl-CoA(5-) + NADPH <-> CoA + 3-oxopropanoate + NADP(+)  (intracellular)
   Genes: BT9727_2130 or BT9727_2297

13. 3-hydroxypropanoate:NAD+ oxidoreductase, EC 1.1.1.59
   H(+) + NADH(2-) + 3-oxopropanoate <-> NAD(+) + 3-hydroxypropanoate  (intracellular)

14. R03158, EC 3.1.2.4
   H(+) + CoA + 3-hydroxypropanoate <-> 3-hydroxypropanoyl-CoA(4-) + H2O  (intracellular)
   Genes: BT9727_3198

15. (S)-Methylmalonate semialdehyde:NAD+ oxidoreductase (CoA-propanoylating), EC 1.2.1.27
   CoA + NAD(+) + (S)-methylmalonate semialdehyde <-> NADH(2-) + CO(2) + propionyl-CoA(4-)  (intracellular)
   Genes: BT9727_2130 or BT9727_2297

16. 3-Oxopropanoate:NAD+ oxidoreductase (decarboxylating, CoA-acetylating), EC 1.2.1.18
   H(+) + NADH(2-) + (R)-methylmalonyl-CoA(5-) <-> CoA + NAD(+) + (S)-methylmalonate semialdehyde  (intracellular)
   Genes: BT9727_2130 or BT9727_2297

17. 2-Hydroxybutyrate:NAD+ oxidoreductase, EC 1.1.1.27
   H(+) + NADH(2-) + 2-oxobutanoate <-> 2-hydroxybutyrate + NAD(+)  (intracellular)
   Genes: BT9727_1763 or BT9727_4600 or BT9727_4708

18. Propane-1,3-diol:NAD+ 1-oxidoreductase, EC 1.1.1.1, 1.1.1.202
   H(+) + NADH(2-) + propanal <-> propan-1-ol + NAD(+)  (intracellular)
   Genes: MetaCyc_GJID_4177_MONOMER

19. propanoyl-CoA:phosphate propanoyltransferase, EC 2.3.1.8, 2.3.1.n10
   CoA + propanoyl phosphate <-> propionyl-CoA(4-) + phosphate  (intracellular)
   Genes: BT9727_5068

20. propanoyl-CoA:formate C-propanoyltransferase, EC 2.3.1.54
   formate + propionyl-CoA(4-) <-> CoA + 2-oxobutanoate  (intracellular)
   Genes: BT9727_0424

21. Propionyladenylate:CoA propionyltransferase, EC 6.2.1.1, 6.2.1.17
   H(+) + AMP + propionyl-CoA(4-) <-> CoA + propanoyl-AMP(1-)  (intracellular)
   Genes: BT9727_2333 or BT9727_4379 or BT9727_4394

22. ATP:propanoate adenylyltransferase, EC 2.8.3.1, 6.2.1.1, 6.2.1.17
   H(+) + ATP + propionate <-> diphosphate(3-) + propanoyl-AMP(1-)  (intracellular)
   Genes: BT9727_2333 or BT9727_4379 or BT9727_4394

23. Propanoyl-CoA:(acceptor) 2,3-oxidoreductase, EC 1.3.8.7, 1.3.99.3
   Electron-transferring flavoprotein + propionyl-CoA(4-) <-> a reduced electron-transfer flavoprotein + acryloyl-CoA(4-)  (intracellular)
   Genes: BT9727_2128 or BT9727_2327 or BT9727_4717

24. Acetoacetyl-CoA:acetate CoA-transferase, EC 2.8.3.8
   acetoacetate + acetyl-CoA(4-) <-> acetoacetyl-CoA(4-) + acetate  (intracellular)
   Genes: BT9727_2078 or BT9727_2079

25. ATP:propanoate phosphotransferase, EC 2.7.2.1, 2.7.2.15
   ATP + propionate <-> propanoyl phosphate + ADP  (intracellular)
   Genes: BT9727_4371

26. Succinate:CoA ligase (ADP-forming), EC 6.2.1.4, 6.2.1.5
   ADP + phosphate + succinyl-CoA(5-) <-> CoA + succinate(2-) + ATP  (intracellular)
   Genes: BT9727_3576 or BT9727_3577

27. Succinate:CoA ligase (GDP-forming), EC 6.2.1.4
   H(+) + CoA + succinate(2-) + GTP <-> GDP(2-) + phosphate + succinyl-CoA(5-)  (intracellular)
   Genes: BT9727_3576 or BT9727_3577